Ubiquinone and other terpenoid-quinone biosynthesis in Eubacterium sp. CAG:274
Subsystem of 1262888.0 (lanl/friendlyNets), a genome-scale metabolic model of Eubacterium sp. CAG:274. It holds 11 reactions and 5 genes.
The model file names no subsystems; reactions are grouped by the subsystem or pathway that their identifiers have in BiGG, VMH, KEGG or MetaCyc, so a group may be only a fragment of its pathway.

1. L-Tyrosine:2-oxoglutarate aminotransferase (rxn00527_c0), EC 2.6.1.1, 2.6.1.5, 2.6.1.57
   2-Oxoglutarate + L-Tyrosine ⇌ L-Glutamate + p-hydroxyphenylpyruvate  (cytosol)
   Genes: CDC20515.1 or CDC18533.1 or CDC20515.1 or CDC18939.1 or CDC20482.1 or CDC20561.1 or CDC20515.1

2. chorismate pyruvate-lyase (4-hydroxybenzoate-forming) (rxn00966_c0), EC 4.1.3.40
   Chorismate → 4-Hydroxybenzoate + Pyruvate  (cytosol)

3. all-trans-octaprenyl-diphosphate:4-hydroxybenzoate 3-octaprenyltransferase (rxn03893_c0), EC 2.5.1.-, 2.5.1.39
   4-Hydroxybenzoate + Farnesylfarnesylgeraniol → 3-Octaprenyl-4-hydroxybenzoate + PPi + H+  (cytosol)

4. Chorismate hydroxymutase (rxn01258_c0), EC 5.4.4.2, 5.4.99.6
   Chorismate → Isochorismate  (cytosol)

5. 2-succinyl-5-enolpyruvyl-6-hydroxy-3-cyclohexene-1-carboxylate synthase (rxn11702_c0), EC 2.2.1.9
   Isochorismate + 2-Oxoglutarate + H+ → CO2 + 2-Succinyl-5-enolpyruvyl-6-hydroxy-3-cyclohexene-1-carboxylate  (cytosol)

6. 2-succinyl-6-hydroxy-2,4-cyclohexadiene-1-carboxylate synthase (rxn11703_c0), EC 4.2.99.20
   2-Succinyl-5-enolpyruvyl-6-hydroxy-3-cyclohexene-1-carboxylate → SHCHC + Pyruvate  (cytosol)

7. (1R,6R)-6-hydroxy-2-succinylcyclohexa-2,4-diene-1-carboxylate hydrolyase (2-succinylbenzoate-forming) (rxn02832_c0), EC 4.2.1.113
   SHCHC → H2O + Succinylbenzoate  (cytosol)

8. O-Succinylbenzoate:CoA ligase (AMP-forming) (rxn02831_c0), EC 6.2.1.26
   Succinylbenzoate + ATP + CoA → PPi + AMP + H+ + Succinylbenzoyl-CoA  (cytosol)

9. rxn03396 (rxn03396_c0), EC 1.14.13.-
   2-Octaprenyl-6-methoxyphenol + NADPH + O2 → H2O + NADP + H+ + 2-Octaprenyl-6-methoxy-1,4-benzoquinone  (cytosol)

10. rxn03397_c0, EC 2.1.1.201
   2-Octaprenyl-6-methoxy-1,4-benzoquinone + S-Adenosyl-L-methionine → 2-Octaprenyl-3-methyl-6-methoxy-1,4-benzoquinone + S-Adenosyl-homocysteine + H+  (cytosol)

11. 2-Octaprenyl-3-methyl-6-methoxy-1,4-benzoquinone ,NADPH2:oxygen oxidoreductase (rxn04139_c0), EC 1.14.13.-
   NADPH + O2 + H+ + 2-Octaprenyl-3-methyl-6-methoxy-1,4-benzoquinone → 2-Octaprenyl-3-methyl-5-hydroxy-6-methoxy-1,4-benzoquinone + H2O + NADP  (cytosol)